Peptide metabolism in Ruminococcaceae nov ERR1022443
Subsystem of AGORA2 Ruminococcaceae nov ERR1022443, a genome-scale metabolic model of Ruminococcaceae nov ERR1022443, version 2.01. It holds 18 reactions and 2 genes.

1. Hydrolysis of L-alanyl-L-aspartate (ALAASP1c), EC 3.4.11.23
   L-alanyl-L-aspartate + H2O ⇌ L-alanine + L-aspartate  (cytosol)
   Genes: ERR1022443.contigs.RAST.CDS.544 or ERR1022443.contigs.RAST.CDS.2775
   MetaNetX MNXR63966

2. Hydrolysis of L-alanyl-L-glutamine (ALAGLN1c), EC 3.4.11.23
   L-alanyl-L-glutamine + H2O ⇌ L-alanine + L-glutamine  (cytosol)
   Genes: ERR1022443.contigs.RAST.CDS.544 or ERR1022443.contigs.RAST.CDS.2775
   MetaNetX MNXR63967

3. Hydrolysis of L-alanyl-L-glutamate (ALAGLU1c), EC 3.4.11.23
   L-alanyl-L-glutamate + H2O ⇌ L-alanine + L-glutamate  (cytosol)
   Genes: ERR1022443.contigs.RAST.CDS.544 or ERR1022443.contigs.RAST.CDS.2775
   MetaNetX MNXR46338

4. Hydrolysis of L-alanylglycine (ALAGLY1c), EC 3.4.11.23
   L-alanylglycine + H2O ⇌ L-alanine + Glycine  (cytosol)
   Genes: ERR1022443.contigs.RAST.CDS.544 or ERR1022443.contigs.RAST.CDS.2775
   MetaNetX MNXR63968

5. Hydrolysis of L-alanyl-L-histidine (ALAHIS1c), EC 3.4.11.23
   L-alanyl-L-histidine + H2O ⇌ L-alanine + L-histidine  (cytosol)
   Genes: ERR1022443.contigs.RAST.CDS.544 or ERR1022443.contigs.RAST.CDS.2775
   MetaNetX MNXR63969

6. Hydrolysis of L-alanyl-L-leucine (ALALEU1c), EC 3.4.11.23
   L-alanyl-L-leucine + H2O ⇌ L-alanine + L-leucine  (cytosol)
   Genes: ERR1022443.contigs.RAST.CDS.544 or ERR1022443.contigs.RAST.CDS.2775
   MetaNetX MNXR14387

7. Hydrolysis of L-alanyl-L-threonine (ALATHR1c), EC 3.4.11.23
   L-alanyl-L-threonine + H2O ⇌ L-alanine + L-threonine  (cytosol)
   Genes: ERR1022443.contigs.RAST.CDS.544 or ERR1022443.contigs.RAST.CDS.2775
   MetaNetX MNXR80879

8. Hydrolysis of L-methionyl-L-alanine (METALA1c), EC 3.4.11.23
   H2O + L-methionyl-L-alanine ⇌ L-alanine + L-methionine  (cytosol)
   Genes: ERR1022443.contigs.RAST.CDS.544 or ERR1022443.contigs.RAST.CDS.2775
   MetaNetX MNXR80876

9. Hydrolysis of Glycyl-L-methionine (GLYMET1c), EC 3.4.11.23
   Glycyl-L-methionine + H2O ⇌ Glycine + L-methionine  (cytosol)
   Genes: ERR1022443.contigs.RAST.CDS.544 or ERR1022443.contigs.RAST.CDS.2775
   MetaNetX MNXR63965

10. Hydrolysis of Glycyl-L-asparagine (GLYASN1c), EC 3.4.11.23
   Glycyl-L-asparagine + H2O ⇌ L-asparagine + Glycine  (cytosol)
   Genes: ERR1022443.contigs.RAST.CDS.544 or ERR1022443.contigs.RAST.CDS.2775
   MetaNetX MNXR63971

11. Hydrolysis of Glycyl-L-aspartate (GLYASP1c), EC 3.4.11.23
   Glycyl-L-aspartate + H2O ⇌ L-aspartate + Glycine  (cytosol)
   Genes: ERR1022443.contigs.RAST.CDS.544 or ERR1022443.contigs.RAST.CDS.2775
   MetaNetX MNXR63975

12. Hydrolysis of Glycyl-L-glutamine (GLYGLN1c), EC 3.4.11.23
   Glycyl-L-glutamine + H2O ⇌ L-glutamine + Glycine  (cytosol)
   Genes: ERR1022443.contigs.RAST.CDS.544 or ERR1022443.contigs.RAST.CDS.2775
   MetaNetX MNXR63972

13. Hydrolysis of Glycyl-L-glutamate (GLYGLU1c), EC 3.4.11.23
   Glycyl-L-glutamate + H2O ⇌ L-glutamate + Glycine  (cytosol)
   Genes: ERR1022443.contigs.RAST.CDS.544 or ERR1022443.contigs.RAST.CDS.2775
   MetaNetX MNXR63973

14. Hydrolysis of Glycylleucine (GLYLEUHYDROc), EC 3.4.11.2
   Glycylleucine + H2O ⇌ Glycine + L-leucine  (cytosol)
   Genes: ERR1022443.contigs.RAST.CDS.544 or ERR1022443.contigs.RAST.CDS.2775
   MetaNetX MNXR100349

15. Hydrolysis of Glycylphenylalanine (GLYPHEHYc), EC 3.4.11.2
   Glycylphenylalanine + H2O ⇌ Glycine + L-phenylalanine  (cytosol)
   Genes: ERR1022443.contigs.RAST.CDS.544 or ERR1022443.contigs.RAST.CDS.2775
   MetaNetX MNXR100357

16. Hydrolysis of Prolylglycine (GLYPROPRO1c), EC 3.4.13.18
   Glycylproline + H2O ⇌ Glycine + L-proline  (cytosol)
   Genes: ERR1022443.contigs.RAST.CDS.544 or ERR1022443.contigs.RAST.CDS.2775
   MetaNetX MNXR100360

17. Hydrolysis of Glycyl-L-tyrosine (GLYTYR1c), EC 3.4.11.23
   Glycyl-L-tyrosine + H2O ⇌ Glycine + L-tyrosine  (cytosol)
   Genes: ERR1022443.contigs.RAST.CDS.544 or ERR1022443.contigs.RAST.CDS.2775
   MetaNetX MNXR29607

18. Gly-Cys aminopeptidase (AMPTASEGC)
   Gly-Cys + H2O → L-cysteine + Glycine  (cytosol)
   Genes: ERR1022443.contigs.RAST.CDS.544 or ERR1022443.contigs.RAST.CDS.2775
   MetaNetX MNXR29604

Genes: ERR1022443.contigs.RAST.CDS.544, ERR1022443.contigs.RAST.CDS.2775